One subsystem of Path2Models BMID000000141886, a genome-scale metabolic model of Streptosporangium roseum (strain ATCC 12428 / DSM 43021 / JCM 3005 / NI 9100): 8 reactions and 17 genes.
The model assigns no subsystems; reactions are grouped by the KEGG pathway of their KEGG reaction, so a group may be only a fragment of its pathway. Arrows are two-way because the pipeline did not curate directions.

- H2O + 2-Hydroxy-2,4-pentadienoate <=> 4-hydroxy-2-oxopentanoate in the intracellular. R02601 (EC 4.2.1.-, 4.2.1.80), encoded by Sros_9115 or MetaCyc_GI0V_4638_MONOMER or MetaCyc_GI0V_9157_MONOMER or MetaCyc_GI0V_9198_MONOMER.
- pyruvate + acetaldehyde <=> 4-hydroxy-2-oxopentanoate in the intracellular. 4-hydroxy-2-oxopentanoate pyruvate-lyase (acetaldehyde-forming) (EC 4.1.3.39), encoded by Sros_9113 or MetaCyc_GI0V_9196_MONOMER.
- pyruvate + propanal <=> 4-hydroxy-2-oxohexanoate in the intracellular. R05298 (EC 4.1.3.-, 4.1.3.39), encoded by Sros_9113 or MetaCyc_GI0V_9196_MONOMER.
- 2-Hydroxy-cis-hex-2,4-dienoate + H2O <=> 4-hydroxy-2-oxohexanoate in the intracellular. R05297 (EC 4.2.1.132, 4.2.1.80), encoded by Sros_9115.
- H(+) + 5-methyl-2-oxo-3-hexene-1,6-dioate <=> CO(2) + 2-Hydroxy-cis-hex-2,4-dienoate in the intracellular. 2-Oxo-5-methyl-cis-muconate carboxy-lyase (EC 4.1.1.77), encoded by Sros_9112.
- H(+) + NADH(2-) + acetyl-CoA(4-) <=> CoA + acetaldehyde + NAD(+) in the intracellular. acetaldehyde:NAD+ oxidoreductase (CoA-acetylating) (EC 1.2.1.10), encoded by Sros_9114 or MetaCyc_GI0V_789_MONOMER or MetaCyc_GI0V_1499_MONOMER or MetaCyc_GI0V_1697_MONOMER or MetaCyc_GI0V_6033_MONOMER or MetaCyc_GI0V_6647_MONOMER or MetaCyc_GI0V_9197_MONOMER.
- H(+) + NADH(2-) + dioxygen + p-cumate <=> cis-5,6-dihydroxy-4-isopropylcyclohexa-1,3-dienecarboxylate + NAD(+) in the intracellular. R05247 (EC 1.13.11.-, 1.14.12.-), encoded by Sros_1897 or Sros_5985.
- H2O + 2-Hydroxy-5-methyl-cis,cis-muconic semialdehyde + NAD(+) <=> H(+) + H(+) + NADH(2-) + 2-Hydroxy-5-methyl-cis,cis-muconate in the intracellular. 2-hydroxy-5-methyl-cis,cis-muconic semialdehyde:NAD+ 6-oxidoreductase (EC 1.2.1.32), encoded by Sros_9116.

Subsystem: Xylene degradation